Histidine metabolism in Arabidopsis thaliana
Subsystem of Model Exported from COBRA Toolbox (emilpaulitz/PCM), a genome-scale metabolic model of Arabidopsis thaliana. It holds 10 reactions and 6 genes.

1. 1-(5-phospho-D-ribosyl)-ATP:diphosphate phospho-alpha-D-ribosyl-transferase (R01071), EC 2.4.2.17
   Diphosphate, Pyrophosphate + 1-(5-Phospho-D-ribosyl)-ATP <=> Adenosine 5-triphosphate + 6 H+, proton + 5-Phosphoribosyl 1-pyrophosphate  (chloroplast)
   Genes: LOC4331530

2. L-histidinol:NAD+ oxidoreductase (R03012), EC 1.1.1.23
   Nicotinamide adenine dinucleotide + L-histidinol <=> Nicotinamide adenine dinucleotide - reduced + H+, proton + L-histidinal  (chloroplast)
   Genes: LOC4324282 or lcl_NC_029256.1_prot_XP_015618412.1_1252

3. 5-Amino-2-oxopentanoate:2-oxoglutarate aminotransferase (R03243), EC 2.6.1.9
   alpha-Ketoglutarate, 2-Oxoglutarate + H+, proton + L-Histidinol phosphate <=> Glutamate + 3-(Imidazol-4-yl)-2-oxopropyl phosphate  (chloroplast)

4. L-histidinal:NAD+ oxidoreductase (R01163), EC 1.1.1.23
   H2O, water + Nicotinamide adenine dinucleotide + L-histidinal => Nicotinamide adenine dinucleotide - reduced + H+, proton + L-Histidine  (chloroplast)
   Genes: LOC4324282 or lcl_NC_029256.1_prot_XP_015618412.1_1252

5. L-histidinol-phosphate phosphohydrolase (R03013), EC 3.1.3.15
   H2O, water + L-Histidinol phosphate => Orthophosphate + 2 H+, proton + L-histidinol  (chloroplast)

6. D-erythro-1-(Imidazol-4-yl)glycerol 3-phosphate hydro-lyase (R03457), EC 4.2.1.19
   D-erythro-1-(Imidazol-4-yl)glycerol 3-phosphate => H2O, water + 3-(Imidazol-4-yl)-2-oxopropyl phosphate  (chloroplast)
   Genes: LOC4337007 or lcl_NC_029259.1_prot_XP_015634974.1_2984

7. Phosphoribosyl-ATP pyrophosphohydrolase (R04035), EC 3.6.1.31
   H2O, water + 1-(5-Phospho-D-ribosyl)-ATP => Diphosphate, Pyrophosphate + 3 H+, proton + Phosphoribosyl-AMP  (chloroplast)

8. 1-(5-phospho-D-ribosyl)-AMP 1,6-hydrolase (R04037), EC 3.5.4.19
   H2O, water + Phosphoribosyl-AMP => 5-(5-Phospho-D-ribosylaminoformimino)-1-(5-phosphoribosyl)-imidazole-4-carboxamide  (chloroplast)

9. N-(5'-phospho-D-ribosylformimino)-5-amino-1- (5''-phospho-D-ribosyl)-4-imidazolecarboxamide ketol-isomerase; (R04640), EC 5.3.1.16
   5-(5-Phospho-D-ribosylaminoformimino)-1-(5-phosphoribosyl)-imidazole-4-carboxamide => N-(5'-Phospho-D-1'-ribulosylformimino)-5-amino-1-(5''-phospho-D-ribosyl)-4-imidazolecarboxamide  (chloroplast)
   Genes: LOC9270806

10. 5-[(5-phospho-1-deoxy-D-ribulos-1-ylamino)methylideneamino]-1-(5-phospho-beta-D-ribosyl)imidazole-4-carboxamide D-erythro-1-(imidazol-4-yl)glycerol 3-phosphate-lyase (L-glutamine-hydrolysing; 5-amino-1-(5-phospho-beta-D-ribosyl)imidazole-4-carboxamide-forming) (R04558), EC 4.3.2.10
   Glutamine + N-(5'-Phospho-D-1'-ribulosylformimino)-5-amino-1-(5''-phospho-D-ribosyl)-4-imidazolecarboxamide => Glutamate + 3 H+, proton + D-erythro-1-(Imidazol-4-yl)glycerol 3-phosphate + 5-amino-1-(5-phospho-D-ribosyl)imidazole-4-carboxamide  (chloroplast)